iNbom (maureencarey/paradigm): Reactions with no subsystem
Organism: an organism or community that the file does not name
16 reactions.

1. Glutaredoxin reductase (GRXR), EC 1.8.4.2
   Glutaredoxin (oxidized) + 2 Reduced glutathione → Glutaredoxin (reduced) + Oxidized glutathione  (cytoplasm)
   MetaNetX MNXR100431

2. 4-Methyl-2-oxopentanoate:lipoamide oxidoreductase(decarboxylating and acceptor-2-methylpropanoylating) (4M2OPLOXRD), EC 1.2.4.4
   4-Methyl-2-oxopentanoate + H+ + Lipoamide → S-(3-Methylbutanoyl)-dihydrolipoamide + CO2  (cytoplasm)
   MetaNetX MNXR95029

3. Flavodoxin reductase (NADPH) (FLDR), EC 1.19.1.1
   Flavodoxin (oxidized) - obsolete + H+ + NADPH → Flavodoxin (reduced) - obsolete + NADP+  (cytoplasm)
   KEGG R11485; MetaNetX MNXR99598

4. DsbD reductase (DSBDR)
   Fused thiol:disulfide interchange protein (oxidized) + Reduced thioredoxin → Fused thiol:disulfide interchange protein (reduced) + Oxidized thioredoxin  (cytoplasm)
   MetaNetX MNXR97794

5. protein aggregate reaction for biomass (protein_bm)
   0.1364 L-Alanyl-tRNA(Ala) + 0.1349 L-Arginyl-tRNA(Arg) + 0.6245 L-Asparaginyl-tRNA(Asn) + 0.2994 asptrna + 0.0674 L-Cysteinyl-tRNA(Cys) + 0.1 N Formylmethionyl tRNA + 0.1353 L-Glutaminyl-tRNA(Gln) + 0.3505 L-Glutamyl-tRNA(Glu) + 0.1827 Glycyl-tRNA(Gly) + 0.1063 L-Histidyl-tRNA(His) + 0.3566 L-Isoleucyl-tRNA(Ile) + 0.3405 L-Leucyl-tRNA(Leu) + 0.5124 L-Lysine-tRNA (Lys) + 0.1019 L-Methionyl-tRNA (Met) + 0.1823 L-Phenylalanyl-tRNA(Phe) + 0.1085 L-Prolyl-tRNA(Pro) + 0.3055 L-Seryl-tRNA(Ser) + 0.2045 L-Threonyl-tRNA(Thr) + 0.02095 L-Tryptophanyl-tRNA(Trp) + 0.1379 L-Tyrosyl-tRNA(Tyr) + 0.203 L-Valyl-tRNA(Val) → protein  (cytoplasm)

6. dgl_prod1
   diacylglycerols (total) → diacyl - phosphatidylglycerol (total)  (cytoplasm)

7. lipid aggregate reaction for biomass (lipid_bm)
   diacyl - phosphatidylglycerol (total) → lipid  (cytoplasm)

8. dgl_prod4
   1 2 Diacyl sn glycerol ditetradec 7 enoyl n C141 → diacyl - phosphatidylglycerol (total)  (cytoplasm)

9. dgl_prod7
   1 2 Diacyl sn glycerol dioctadecanoyl n C180 → diacyl - phosphatidylglycerol (total)  (cytoplasm)

10. dgl_prod2
   1 2 Diacyl sn glycerol didodecanoyl n C120 → diacyl - phosphatidylglycerol (total)  (cytoplasm)

11. dgl_prod8
   1 2 Diacyl sn glycerol dioctadec 11 enoyl n C181 → diacyl - phosphatidylglycerol (total)  (cytoplasm)

12. dgl_prod5
   1,2-Diacyl-sn-glycerol (dihexadecanoyl, n-C16:0) → diacyl - phosphatidylglycerol (total)  (cytoplasm)

13. dgl_prod3
   1 2 Diacyl sn glycerol ditetradecanoyl n C140 → diacyl - phosphatidylglycerol (total)  (cytoplasm)

14. dgl_prod6
   1 2 Diacyl sn glycerol dihexadec 9 enoyl n C161 → diacyl - phosphatidylglycerol (total)  (cytoplasm)

15. Cysteine lyase (nadph) (CYSLY3)
   L-Cysteine + H+ + NADPH → L-Alanine + Hydrogen sulfide + NADP+  (cytoplasm)
   MetaNetX MNXR97005

16. generic_biomass
   0.1364 L-Alanine + 0.1349 L-Arginine + 0.6245 L-Asparagine + 0.2994 L-Aspartate + 60.01 ATP + 0.0674 L-Cysteine + 0.1353 L-Glutamine + 0.3505 L-Glutamate + 0.1827 Glycine + 0.1063 L-Histidine + 0.3566 L-Isoleucine + 0.3405 L-Leucine + 0.5124 L-Lysine + 0.1019 L-Methionine + 0.1823 L-Phenylalanine + 0.1085 L-Proline + 0.3055 L-Serine + 0.2045 L-Threonine + 0.02095 L-Tryptophan + 0.1379 L-Tyrosine + 0.203 L-Valine → 59.81 ADP + biomass + 59.81 H+ + 59.806 Phosphate  (cytoplasm)